Fatty acid oxidation in Homo sapiens (part 1 of 3)
Subsystem of blankName (saracardoso/Metabolic_Models), a genome-scale metabolic model of Homo sapiens. It holds 455 reactions and 65 genes.

reaction | equation | compartment | EC | gene rule | PMID
MAR00064: Transport into the Mitochondria (Carnitine) | ocosatetraenoylcarnitine [cytosol] <-> ocosatetraenoylcarnitine [mitochondria] | several | - | SLC25A20 | -
MAR00067: Aldehyde Dehydrogenase (Pristanal, NAD) | H2O + NAD+ + 2(S)-pristanal -> 2 H+ + NADH + pristanic acid | cytosol | - | ALDH3A2 | 11591435, 8528251
MAR00739: Fatty-Acid- Coenzyme A Ligase | ATP + CoA + pristanic acid -> AMP + PPi + Pristanoyl Coenzyme A | cytosol | 6.2.1.3 | SLC27A2 | 11591435
MAR00076: Transport into the Mitochondria (Carnitine) | eicosanoylcarnitine [cytosol] <-> eicosanoylcarnitine [mitochondria] | several | - | SLC25A20 | -
MAR00102: C160 Transport into the Mitochondria | L-palmitoylcarnitine [cytosol] <-> L-palmitoylcarnitine [mitochondria] | several | - | SLC25A20 | 14598172
MAR00106: C161 Transport into the Mitochondria | palmitoleoyl-carnitine [cytosol] <-> palmitoleoyl-carnitine [mitochondria] | several | 2.3.1.21 | SLC25A20 | -
MAR00107: C180 Transport into the Mitochondria | stearoylcarnitine [cytosol] <-> stearoylcarnitine [mitochondria] | several | - | SLC25A20 | 14598172
MAR00111: Arachidonic Acid Transport into the Mitochondria | arachidonyl-carnitine [cytosol] <-> arachidonyl-carnitine [mitochondria] | several | - | SLC25A20 | 14598172
MAR00112: C226 Transport into the Mitochondria | docosahexaenoylcarnitine [cytosol] -> docosahexaenoylcarnitine [mitochondria] | several | - | - | 14598172 Closed in the default model.
MAR00128: Transport into the Mitochondria (Carnitine) | (7Z,10Z,13Z,16Z,19Z)-docosapentaenoylcarnitine [cytosol] <-> (7Z,10Z,13Z,16Z,19Z)-docosapentaenoylcarnitine [mitochondria] | several | - | SLC25A20 | -
MAR00143: Transport into the Mitochondria (Carnitine) | (4Z,7Z,10Z,13Z,16Z)-docosapentaenoylcarnitine [cytosol] <-> (4Z,7Z,10Z,13Z,16Z)-docosapentaenoylcarnitine [mitochondria] | several | 3.5.4.12 | SLC25A20 | -
MAR00252: Transport into the Mitochondria (Carnitine) | eicosatrienoylcarnitine [cytosol] <-> eicosatrienoylcarnitine [mitochondria] | several | - | SLC25A20 | -
MAR00286: Transport of 2, 6 Dimethylheptanoyl Carnitine, Mitochondrial | 2,6-dimethylheptanoyl-carnitine [cytosol] <-> 2,6-dimethylheptanoyl-carnitine [mitochondria] | several | 2.5.1.1 | - | -
MAR00315: 4, 8 Dimethylnonanoyl Carnitine Transport, Mitochondrial | 4,8-dimethylnonanoylcarnitine [cytosol] -> 4,8-dimethylnonanoylcarnitine [mitochondria] | several | 2.3.1.21 | - | 9299016, 9819701 Closed in the default model.
MAR00451: Transport of 8Z,11Z,14Z,17Z-Eicosatetraenoylcarnitine, Mitochondrial | (8Z,11Z,14Z,17Z)-eicosatetraenoylcarnitine [cytosol] <-> (8Z,11Z,14Z,17Z)-eicosatetraenoylcarnitine [mitochondria] | several | - | SLC25A20 | -
MAR00737: Fatty-Acid- Coenzyme A Ligase | ATP + CoA + elaidate -> (2E)-octadecenoyl-CoA + AMP + PPi | cytosol | 6.2.1.3 | ACSL1 | 15292367 Closed in the default model.
MAR00452: Carnitine O-Palmitoyltransferase | (2E)-octadecenoyl-CoA + L-carnitine -> (9E)-octadecenoylcarnitine + CoA | cytosol | 2.3.1.21 | CPT1A or CPT1C or CPT1B | - Closed in the default model.
MAR00465: Transport of (9E)-Octadecenoylcarnitine, Mitochondrial | (9E)-octadecenoylcarnitine [cytosol] <-> (9E)-octadecenoylcarnitine [mitochondria] | several | 2.3.1.21 | SLC25A20 | -
MAR00455: Carnitine Transferase | (9E)-octadecenoylcarnitine + CoA -> (2E)-octadecenoyl-CoA + L-carnitine | mitochondria | 2.6.1.1 | CPT2 | - Closed in the default model.
MAR00778: Beta Oxidation Fatty Acid | (2E)-octadecenoyl-CoA + 5 CoA + 4 FAD + 5 H2O + 5 NAD+ -> 5 acetyl-CoA + 4 FADH2 + 5 H+ + 5 NADH + octanoyl-CoA | mitochondria | 4.2.1.74 | ACADM or ACADS | -
MAR03381: Acetyl Coenzyme A C-Acyltransferase | CoA + 3-Oxo-Cis-8-Tetradecenoyl Coenzyme A <-> acetyl-CoA + Cis-6-Dodecenoyl Coenzyme A | mitochondria | 2.3.1.16 | HADHA or HADHB or ACAA2 | 10407780, 7775433
MAR03997: Acyl Coenzyme A Oxidase | O2 + Cis-6-Dodecenoyl Coenzyme A -> H2O2 + trans,cis-lauro-2,6-dienoyl-CoA | mitochondria | 1.3.3.6 | ACOX1 | 11356164, 7775433
MAR01009: Beta Oxidation of Med/Long Chain Fatty Acid | 3 CoA + 3 FAD + 3 H2O + 3 NAD+ + octanoyl-CoA -> 4 acetyl-CoA + 3 FADH2 + 3 H+ + 3 NADH | mitochondria | 1.3.99.3 | ACADM or ACADS | 2565344, 3035565
MAR02148: Trans-Oct-2-Enoyl Coenzyme A Reductase | NADP+ + octanoyl-CoA <-> (2E)-octenoyl-CoA + H+ + NADPH | mitochondria | 1.3.1.38 | PECR or MECR | 12654921
MAR02369: Acyl-CoA Oxidase | octanoyl-CoA + ubiquinone -> (2E)-octenoyl-CoA + ubiquinol | mitochondria | 1.3.3.6 | ACOX3 or ACOX1 | 17603022, 1774065, 3597357, 6240978, 7876265 Closed in the default model.
MAR06329: Fatty Acid Beta Oxidation (C8->C6), Mitochondrial | CoA + FAD + H2O + NAD+ + octanoyl-CoA -> acetyl-CoA + FADH2 + H+ + hexanoyl-CoA + NADH | mitochondria | - | ACADM and ECHS1 and HADH and ACAA2 | 20195903, 20490924, 17143551
MAR02207: Trans-Hex-2-Enoyl Coenzyme A Reductase | (2E)-hexenoyl-CoA + H+ + NADPH <-> hexanoyl-CoA + NADP+ | mitochondria | 1.3.1.38 | PECR or MECR | 12654921
MAR02372: Acyl-CoA Oxidase | hexanoyl-CoA + ubiquinone -> (2E)-hexenoyl-CoA + ubiquinol | mitochondria | 1.3.3.6 | ACOX3 or ACOX1 | 17603022, 1774065, 3597357, 6240978, 7876265 Closed in the default model.
MAR06279: Fatty Acid Beta Oxidation (C6:1->C4:0), Mitochondrial | (2E)-hexenoyl-CoA + CoA + H2O + NAD+ -> acetyl-CoA + butyryl-CoA + H+ + NADH | mitochondria | - | ECHS1 and HADH and ACAA2 | 20195903, 20490924, 17143551
MAR05449: Fatty Acid Beta Oxidation (C4->C2), Mitochondrial | butyryl-CoA + CoA + FAD + H2O + NAD+ -> 2 acetyl-CoA + FADH2 + H+ + NADH | mitochondria | - | ACADS and ECHS1 and HADH and ACAA2 | 20195903, 20490924, 17143551
MAR06283: Fatty Acid Beta Oxidation (C6->C4), Mitochondrial | CoA + FAD + H2O + hexanoyl-CoA + NAD+ -> acetyl-CoA + butyryl-CoA + FADH2 + H+ + NADH | mitochondria | - | ACADM and ECHS1 and HADH and ACAA2 | 20195903, 20490924, 17143551
MAR10374: Acyl-Coenzyme A Hydrolase, Mitochondrial | H2O + hexanoyl-CoA -> CoA + H+ + Hexanoate (N-C6:0) | mitochondria | - | - | - Closed in the default model.
MAR01489: Carnitine Transferase | CoA + Alpha-Linolenyl Carnitine <-> L-carnitine + linolenoyl-CoA | mitochondria | - | CPT2 | -
MAR01736: Carnitine Transferase | CoA + (9Z,12Z,15Z,18Z,21Z)-tetracosapentaenoylcarnitine <-> L-carnitine + (9Z,12Z,15Z,18Z,21Z)-tetracosapentaenoyl-CoA | mitochondria | - | CPT2 | -
MAR01757: Carnitine Transferase | CoA + (6Z,9Z,12Z,15Z,18Z)-tetracosapentaenoylcarnitine <-> L-carnitine + (6Z,9Z,12Z,15Z,18Z)-tetracosapentaenoyl-CoA | mitochondria | - | CPT2 | -
MAR01773: Carnitine Transferase | CoA + (9Z,12Z,15Z,18Z)-tetracosatetraenoylcarnitine <-> L-carnitine + (9Z,12Z,15Z,18Z)-tetracosatetraenoyl-CoA | mitochondria | 3.6.1.15 | CPT2 | -
MAR02340: Active Transport | L-carnitine [mitochondria] + propanoyl-CoA [cytosol] -> L-carnitine [cytosol] + propanoyl-CoA [mitochondria] | several | - | - | 12133002, 4475632, 5810070 Closed in the default model.
MAR00103: Carnitine O-Palmitoyltransferase | L-carnitine + (2E)-hexadecenoyl-CoA -> CoA + hexadecenoylcarnitine(9) | cytosol | 2.3.1.21 | CPT1A or CPT1C or CPT1B | - Closed in the default model.
MAR00105: C161 Transport into the Mitochondria | hexadecenoylcarnitine(9) [cytosol] <-> hexadecenoylcarnitine(9) [mitochondria] | several | 2.3.1.21 | SLC25A20 | -
MAR00104: C161 Transport into the Mitochondria | CoA + hexadecenoylcarnitine(9) -> (2E)-hexadecenoyl-CoA + L-carnitine | mitochondria | 2.3.1.21 | CPT2 | - Closed in the default model.
MAR00764: Beta Oxidation Fatty Acid | (2E)-hexadecenoyl-CoA + 4 CoA + 3 FAD + 4 H2O + 4 NAD+ -> 4 acetyl-CoA + 3 FADH2 + 4 H+ + 4 NADH + octanoyl-CoA | mitochondria | 4.2.1.74 | ACADM or ACADS | -
MAR02028: Trans-Hexadec-2-Enoyl Coenzyme A Reductase | NADP+ + palmitoyl-CoA <-> (2E)-hexadecenoyl-CoA + H+ + NADPH | mitochondria | 1.3.1.38 | PECR or MECR | 12654921
MAR06600: Transport of 11-Octadecenoyl Carnitine into the Mitochondrial Matrix | CoA + 11-Octadecenoyl Carnitine <-> L-carnitine + 11-Octadecenoyl Coenzyme A | mitochondria | - | CPT2 | -
MAR00780: Beta Oxidation Fatty Acid | 5 CoA + 4 FAD + 5 H2O + 5 NAD+ + 11-Octadecenoyl Coenzyme A -> 5 acetyl-CoA + 4 FADH2 + 5 H+ + 5 NADH + octanoyl-CoA | mitochondria | 4.2.1.74 | ACADM or ACADS | -
MAR05345: Fatty Acid Beta Oxidation (C18:1->C16:1), Mitochondrial | CoA + FAD + H2O + NAD+ + 11-Octadecenoyl Coenzyme A -> acetyl-CoA + FADH2 + H+ + NADH + palmitoleoyl-CoA | mitochondria | - | ACADVL and HADHA and HADHB | 20195903, 20490924, 17143551
MAR00772: Beta Oxidation Fatty Acid | 4 CoA + 3 FAD + 4 H2O + 4 NAD+ + palmitoleoyl-CoA -> 4 acetyl-CoA + 3 FADH2 + 4 H+ + 4 NADH + octanoyl-CoA | mitochondria | 4.2.1.74 | ACADM or ACADS | -
MAR05188: Fatty Acid Beta Oxidation (C16:1->C14:1), Mitochondrial | CoA + FAD + H2O + NAD+ + palmitoleoyl-CoA -> acetyl-CoA + FADH2 + H+ + NADH + 7-Tetradecenoyl Coenzyme A | mitochondria | - | ACADVL and HADHA and HADHB | 20195903, 20490924, 17143551
MAR05111: Fatty Acid Beta Oxidation (C14:1->C12:1), Mitochondrial | CoA + FAD + H2O + NAD+ + 7-Tetradecenoyl Coenzyme A -> acetyl-CoA + FADH2 + H+ + NADH + 5-Dodecenoyl Coenzyme A | mitochondria | - | ACADVL and HADHA and HADHB | 20195903, 20490924, 17143551
MAR05044: Fatty Acid Beta Oxidation (C12:1->C10:1), Mitochondrial | CoA + FAD + H2O + NAD+ + 5-Dodecenoyl Coenzyme A -> acetyl-CoA + FADH2 + H+ + NADH + trans-3-decenoyl-CoA | mitochondria | - | ACADM and ECHS1 and HADH and ACAA2 | 20195903, 20490924, 17143551
MAR05120: Fatty Acid Beta Oxidation (C14:1->C14:1Oh), Mitochondrial | FAD + H2O + 7-Tetradecenoyl Coenzyme A -> FADH2 + 3-Hydroxy Tetradecenoyl-7 Coenzyme A | mitochondria | - | ACADVL and HADHA | 21281499
MAR04566: Transport of 3-Hydroxytetradecenoyl Coenzyme A from Mitochondria into Cytosol | 3-Hydroxy Tetradecenoyl-7 Coenzyme A [mitochondria] <-> 3-Hydroxy Tetradecenoyl-7 Coenzyme A [cytosol] | several | - | DBI | 20511713, 11859412, 16908521, 8001684
MAR04571: Production of 3-Hydroxytetradecenoyl Carnitine | L-carnitine + 3-Hydroxy Tetradecenoyl-7 Coenzyme A <-> CoA + 3-Hydroxy Tetradecenoyl-7-Carnitine | cytosol | - | CPT1A or CPT1C or CPT1B | 21281499
MAR04576: Excretion of 3-Hydroxy Tetradecenoyl-7-Carnitine | 3-Hydroxy Tetradecenoyl-7-Carnitine [cytosol] -> 3-Hydroxy Tetradecenoyl-7-Carnitine [extracellular] | several | - | - | 21281499 Closed in the default model.
MAR05190: Production of 3-Hydroxyhexadecenoylcoa | FAD + H2O + palmitoleoyl-CoA -> FADH2 + 3-Hydroxyhexadecenoyl Coenzyme A | mitochondria | - | ACADVL and HADHA | 9510849, 10657369
MAR06493: Transport of 3-Hydroxyhexadecenoylcoa from Mitochondria into the Cytosol | 3-Hydroxyhexadecenoyl Coenzyme A [mitochondria] <-> 3-Hydroxyhexadecenoyl Coenzyme A [cytosol] | several | - | DBI | 20511713, 11859412, 16908521, 8001684
MAR04613: Production of 3-Hydroxyhexadecenoylcarnitine | L-carnitine + 3-Hydroxyhexadecenoyl Coenzyme A <-> CoA + 3-Hydroxyhexadecenoylcarnitine | cytosol | - | CPT1A or CPT1C or CPT1B | 15794660
MAR06494: Transport of 3-Hydroxyhexadecenoyl Carnitine into Extra Cellular Space | 3-Hydroxyhexadecenoylcarnitine [cytosol] -> 3-Hydroxyhexadecenoylcarnitine [extracellular] | several | - | - | 19720082 Closed in the default model.
MAR00108: Transport of Octadecenoyl Coenzyme A into Mitochondrial Matrix | L-carnitine + oleoyl-CoA -> CoA + octadecenoylcarnitine(5) | cytosol | 2.3.1.21 | CPT1A or CPT1C or CPT1B | 1988962 Closed in the default model.
MAR00110: C181 Transport into the Mitochondria | octadecenoylcarnitine(5) [cytosol] <-> octadecenoylcarnitine(5) [mitochondria] | several | 2.3.1.21 | SLC25A20 | 14598172
MAR00109: Transport of Octadecenoyl Coenzyme A into Mitochondrial Matrix | CoA + octadecenoylcarnitine(5) -> L-carnitine + oleoyl-CoA | mitochondria | 2.3.1.21 | CPT2 | 1528846, 1988962 Closed in the default model.
MAR00784: Beta Oxidation Fatty Acid | 5 CoA + 4 FAD + 5 H2O + 5 NAD+ + oleoyl-CoA -> 5 acetyl-CoA + 4 FADH2 + 5 H+ + 5 NADH + octanoyl-CoA | mitochondria | 4.2.1.74 | ACADM or ACADS | -
MAR11310: Carnitine Octadecenoyl Transferase | CoA + octadecenoylcarnitine(5) -> L-carnitine + oleoyl-CoA | cytosol | - | - | 21749716 Closed in the default model.
MAR01488: Carnitine O-Palmitoyltransferase | L-carnitine + linolenoyl-CoA <-> CoA + Alpha-Linolenyl Carnitine | cytosol | 2.3.1.21 | CPT1A or CPT1C or CPT1B | -
MAR01491: Transport into the Mitochondria (Carnitine) | Alpha-Linolenyl Carnitine [cytosol] <-> Alpha-Linolenyl Carnitine [mitochondria] | several | - | SLC25A20 | -
MAR04457: Production of Decanoylcarnitine | decanoyl-CoA + L-carnitine <-> CoA + Decanoyl Carnitine | cytosol | - | CPT1A or CPT1C or CPT1B | 18767270, 18075239
MAR04478: Transport of Decanoyl Carnitine into Extra Cellular Space | Decanoyl Carnitine [cytosol] -> Decanoyl Carnitine [extracellular] | several | - | - | 19720082 Closed in the default model.
MAR04491: Production of Sebacoylcarnitine | L-carnitine + Sebacoyl Coenzyme A <-> CoA + Sebacoyl Carnitine | cytosol | - | CPT1A or CPT1C or CPT1B | 20173117
MAR04479: Transport of Sebacoyl Carnitine into Cytosol | Sebacoyl Carnitine [peroxisome] <-> Sebacoyl Carnitine [cytosol] | several | - | SLC25A20 | 18264800
MAR04502: Transport of Sebacoyl Carnitine into Extra Cellular Space | Sebacoyl Carnitine [cytosol] -> Sebacoyl Carnitine [extracellular] | several | - | - | 6959231, 3119938 Closed in the default model.
MAR04504: Production of 3-Ohdecanoylcarnitinec | L-carnitine + (S)-hydroxydecanoyl-CoA <-> CoA + 3-Hydroxydecanoylcarnitine | cytosol | - | CPT1A or CPT1C or CPT1B | 10657396, 15794660
MAR04800: Transport of 3-Hydroxydecanoyl Carnitine into Extra Cellular Space | 3-Hydroxydecanoylcarnitine [cytosol] -> 3-Hydroxydecanoylcarnitine [extracellular] | several | - | - | 19720082 Closed in the default model.
MAR04506: Production of Dodecanoylcarnitine | lauroyl-CoA + L-carnitine -> CoA + Lauroyl Carnitine | cytosol | - | CPT1A or CPT1C or CPT1B | 12828998, 9498103, 3955080 Closed in the default model.
MAR04795: Transport of Lauroyl Carnitine into Extra Cellular Space | Lauroyl Carnitine [cytosol] -> Lauroyl Carnitine [extracellular] | several | - | - | 21463612, 12828998, 9498103, 20026021 Closed in the default model.
MAR04522: Production of 3-Ohdodecanoylcarnitinec | L-carnitine + (S)-3-hydroxydodecanoyl-CoA <-> CoA + 3-Hydroxydodecanoylcarnitine | cytosol | - | CPT1A or CPT1C or CPT1B | 10657396, 15794660
MAR04794: Transport of 3-Hydroxydodecanoyl Carnitine into Extra Cellular Space | 3-Hydroxydodecanoylcarnitine [cytosol] -> 3-Hydroxydodecanoylcarnitine [extracellular] | several | - | - | 15535801 Closed in the default model.
MAR04562: Production of Myristoylcarnitine | L-carnitine + myristoyl-CoA -> CoA + tetradecanoylcarnitine | cytosol | - | CPT1A or CPT1C or CPT1B | 19137688, 15653102, 12403251 Closed in the default model.
MAR04581: Production of Tetradecadienoylcarnitine | L-carnitine + Tetradecadienoyl Coenzyme A -> CoA + Tetradecadienoyl Carnitine | cytosol | - | CPT1A or CPT1C or CPT1B | 11433098 Closed in the default model.
MAR06856: Transport of Tetradecadienoyl Carnitine into Extra Cellular Space | Tetradecadienoyl Carnitine [cytosol] -> Tetradecadienoyl Carnitine [extracellular] | several | - | - | 19720082 Closed in the default model.
MAR04598: Production of 3-Hydroxytetradeca Dienoyl Carnitine | L-carnitine + 3-Hydroxy Trans5,8Tetradecadienoyl Coenzyme A <-> CoA + 3-Hydroxy Trans5,8Tetradecadienoyl Carnitine | cytosol | - | CPT1A or CPT1C or CPT1B | 21281499
MAR04609: Excretion of 3-Hydroxy Trans5,8Tetradecadienoyl Carnitine | 3-Hydroxy Trans5,8Tetradecadienoyl Carnitine [cytosol] -> 3-Hydroxy Trans5,8Tetradecadienoyl Carnitine [extracellular] | several | - | - | 21281499 Closed in the default model.
MAR04610: Production of 3-Hydroxytetradecanoylcarnitine | L-carnitine + (S)-3-hydroxytetradecanoyl-CoA <-> CoA + 3-Hydroxy-Tetradecanoyl Carnitine | cytosol | - | CPT1A or CPT1C or CPT1B | 15896654
MAR06590: Transport of 3-Hydroxy-Tetradecanoyl Carnitine into Extra Cellular Space | 3-Hydroxy-Tetradecanoyl Carnitine [cytosol] -> 3-Hydroxy-Tetradecanoyl Carnitine [extracellular] | several | - | - | 20583174 Closed in the default model.
MAR04620: Production of 3-Hydroxy Hexadecadienoyl Carnitine | L-carnitine + 3-Hydroxy Trans7,10-Hexadecadienoyl Coenzyme A <-> CoA + 3-Hydroxy Trans7,10-Hexadecadienoyl Carnitine | cytosol | - | CPT1A or CPT1C or CPT1B | 21281499
MAR04622: Excretion of 3-Hydroxy Trans7,10-Hexadecadienoyl Carnitine | 3-Hydroxy Trans7,10-Hexadecadienoyl Carnitine [cytosol] -> 3-Hydroxy Trans7,10-Hexadecadienoyl Carnitine [extracellular] | several | - | - | 21281499 Closed in the default model.
MAR04624: Production of Hexadecanedioylcarnitine | L-carnitine + Hexadecanedioyl Coenzyme A <-> CoA + Hexadecanedioic Acid Mono-L-Carnitine Ester | cytosol | - | CPT1A or CPT1C or CPT1B | 20173117
MAR04626: Transport of Hexadecanedioic Acid Mono-L-Carnitine Ester into Extra Cellular Space | Hexadecanedioic Acid Mono-L-Carnitine Ester [cytosol] -> Hexadecanedioic Acid Mono-L-Carnitine Ester [extracellular] | several | - | - | 2064600 Closed in the default model.
MAR04634: Production of 3-Hydroxyhexadecanoylcarnitinec | L-carnitine + 3-Hydroxyhexadecanoyl Coenzyme A <-> CoA + 3-Hydroxyhexadecanoylcarnitine | cytosol | - | CPT1A or CPT1C or CPT1B | 15794660
MAR06497: Transport of 3-Hydroxyhexadecanoyl Carnitine into Extra Cellular Space | 3-Hydroxyhexadecanoylcarnitine [cytosol] -> 3-Hydroxyhexadecanoylcarnitine [extracellular] | several | - | - | 19720082 Closed in the default model.
MAR04638: Production of 3-Hydroxyoctadecadienoylcarnitine | L-carnitine + 3-Hydroxyoctadecadienoyl Coenzyme A <-> CoA + 3-Hydroxyoctadecadienoylcarnitine | cytosol | - | CPT1A or CPT1C or CPT1B | 15794660
MAR06541: Transport of 3-Hydroxyoctadecadienoyl Carnitine into Extra Cellular Space | 3-Hydroxyoctadecadienoylcarnitine [cytosol] -> 3-Hydroxyoctadecadienoylcarnitine [extracellular] | several | - | - | - Closed in the default model.
MAR04639: Production of 3-Hydroxyoctadecanoylcarnitine | L-carnitine + (S)-3-Hydroxyoctadecanoyl Coenzyme A <-> CoA + 3-Hydroxyoctadecanoyl Carnitine | cytosol | - | CPT1A or CPT1C or CPT1B | 7977144
MAR06582: Transport of 3-Hydroxyoctadecanoyl Carnitine into Extra Cellular Space | 3-Hydroxyoctadecanoyl Carnitine [cytosol] -> 3-Hydroxyoctadecanoyl Carnitine [extracellular] | several | - | - | 19720082 Closed in the default model.
MAR04671: Production of 3-Hydroxybytyryl Carnitinec | L-carnitine + (R)-3-hydroxybutanoyl-CoA <-> CoA + 3-Hydroxy Butyryl Carnitine | cytosol | - | CPT1A or CPT1C or CPT1B | 17442642
MAR04455: Transport of 3-Hydroxy Butyryl Carnitine into Extra Cellular Space | 3-Hydroxy Butyryl Carnitine [cytosol] -> 3-Hydroxy Butyryl Carnitine [extracellular] | several | - | - | 20157782, 17347912, 11489939
MAR04707: Production of Isovalerylcarnitine | L-carnitine + isovaleryl-CoA <-> CoA + Isovaleryl Carnitine | cytosol | - | CPT1A or CPT1C or CPT1B | 20807522, 20591710
MAR06594: Transport of Isovaleryl Carnitine into the Extra Cellular Space | Isovaleryl Carnitine [cytosol] -> Isovaleryl Carnitine [extracellular] | several | - | - | 19720082 Closed in the default model.
MAR04711: Production of Tiglylcarnitine | L-carnitine + tiglyl-CoA <-> CoA + Tiglyl Carnitine | cytosol | - | CPT1A or CPT1C or CPT1B | 8930414, 14518824
MAR06858: Transport of Tiglyl Carnitine into the Extra Cellular Fluid | Tiglyl Carnitine [cytosol] -> Tiglyl Carnitine [extracellular] | several | - | - | 20157782 Closed in the default model.
MAR04719: Production of Hexanoylcarnitine | hexanoyl-CoA + L-carnitine -> CoA + Hexanoyl Carnitine | cytosol | - | CPT1A or CPT1C or CPT1B | 8214594, 8496747, 8491807 Closed in the default model.
MAR04724: Transport of Hexanoyl Carnitine into the Extra Cellular Fluid | Hexanoyl Carnitine [cytosol] -> Hexanoyl Carnitine [extracellular] | several | - | - | 19720082 Closed in the default model.
MAR04745: Production of Adipoylcarnitine | L-carnitine + Adipoyl Coenzyme A <-> CoA + Adipoyl Carnitine | cytosol | - | CPT1A or CPT1C or CPT1B | -
MAR04728: Transport of Adipoyl Carnitine into Cytosol | Adipoyl Carnitine [peroxisome] <-> Adipoyl Carnitine [cytosol] | several | - | SLC25A20 | 18264800
MAR04747: Transport of Adipoyl Carnitine into the Extra Cellular Fluid | Adipoyl Carnitine [cytosol] -> Adipoyl Carnitine [extracellular] | several | - | - | 19720082 Closed in the default model.
MAR04759: Production of Suberylcarnitine | L-carnitine + Suberyl Coenzyme A <-> CoA + Suberyl Carnitine | cytosol | - | CPT1A or CPT1C or CPT1B | -
MAR04761: Transport of Suberyl Carnitine into the Extra Cellular Space | Suberyl Carnitine [cytosol] -> Suberyl Carnitine [extracellular] | several | - | - | 6959231 Closed in the default model.
MAR06825: Transport of Suberyl Carnitine into Cytosol | Suberyl Carnitine [peroxisome] <-> Suberyl Carnitine [cytosol] | several | - | SLC25A20 | 18264800
MAR05104: Formation of Dodecanedioyl Carnitine | L-carnitine + Dodecanedioyl Coenzyme A -> CoA + Dodecanedioyl Carnitine | cytosol | - | CPT1A or CPT1C or CPT1B | 16146704 Closed in the default model.
MAR04517: Excretion of Dodecanedioyl Carnitine | Dodecanedioyl Carnitine [cytosol] -> Dodecanedioyl Carnitine [extracellular] | several | - | - | 16146704 Closed in the default model.
MAR05103: Transport of Dodecanedioyl Carnitine into Cytosol | Dodecanedioyl Carnitine [peroxisome] <-> Dodecanedioyl Carnitine [cytosol] | several | - | SLC25A20 | 18264800
MAR05434: Malonylcoa->Malonylcarnitine | L-carnitine + malonyl-CoA -> CoA + Malonyl Carnitine | cytosol | - | CPT1A or CPT1C or CPT1B | 12651823, 18192268 Closed in the default model.
MAR04653: Transport of Malonyl Carnitine into Extra Cellular Space | Malonyl Carnitine [cytosol] -> Malonyl Carnitine [extracellular] | several | - | - | 19720082 Closed in the default model.
MAR05456: Succ->C4Dcc | L-carnitine + succinyl-CoA <-> CoA + Succinyl Carnitine | cytosol | - | CPT1A or CPT1C or CPT1B | 15060085
MAR04661: Transport of Succinyl Carnitine into Cytosol | Succinyl Carnitine [peroxisome] <-> Succinyl Carnitine [cytosol] | several | - | SLC25A20 | 18264800
MAR04669: Transport of Succinyl Carnitine into the Extra Cellular Space | Succinyl Carnitine [cytosol] -> Succinyl Carnitine [extracellular] | several | - | - | 9266369 Closed in the default model.
MAR05991: Production of Glutaryl Carnitine | H+ + L-carnitine + glutaryl-CoA <-> CoA + Glutaryl Carnitine | cytosol | - | CPT1A or CPT1C or CPT1B | 16602100
MAR04713: Transport of Glutaryl Carnitine into the Extra Cellular Fluid | Glutaryl Carnitine [cytosol] -> Glutaryl Carnitine [extracellular] | several | - | - | 19720082 Closed in the default model.
MAR06278: (3-Hydroxyisovalerylcoa->3-Hydroxyisovalerylcarnitine) | L-carnitine + 3-Hydroxyisovaleryl Coenzyme A <-> CoA + 3-Hydroxy-Isovaleryl Carnitine | cytosol | - | CPT1A or CPT1C or CPT1B | 8582058
MAR06504: Transport of 3-Hydroxy-Isovaleryl Carnitine into Extra Cellular Space | 3-Hydroxy-Isovaleryl Carnitine [cytosol] -> 3-Hydroxy-Isovaleryl Carnitine [extracellular] | several | - | - | 19720082 Closed in the default model.
MAR06598: Transport of 11-Octadecenoyl Carnitine into the Mitochondrial Matrix | L-carnitine + 11-Octadecenoyl Coenzyme A <-> CoA + 11-Octadecenoyl Carnitine | cytosol | - | CPT1A or CPT1C or CPT1B | -
MAR06599: Transport of 11-Octadecenoyl Carnitine into the Mitochondrial Matrix | 11-Octadecenoyl Carnitine [cytosol] <-> 11-Octadecenoyl Carnitine [mitochondria] | several | - | SLC25A20 | -
MAR00789: Beta Oxidation of Fatty Acid | 5 CoA + 2 FAD + 5 H2O + linolenoyl-CoA + 5 NAD+ -> 5 acetyl-CoA + 2 FADH2 + 5 H+ + 5 NADH + octanoyl-CoA | mitochondria | 4.2.1.74 | ACADM or ACADS | -
MAR05359: Fatty Acid Beta Oxidation (C18:3->C16:3), Mitochondrial | CoA + FAD + H2O + linolenoyl-CoA + NAD+ -> acetyl-CoA + FADH2 + H+ + NADH + 7,10,13-Hexadecatrienoyl Coenzyme A | mitochondria | - | ACADVL and HADHA and HADHB | 20195903, 20490924, 17143551
MAR05194: Fatty Acid Beta Oxidation (C16:3->C14:3), Mitochondrial | CoA + FAD + H2O + NAD+ + 7,10,13-Hexadecatrienoyl Coenzyme A -> acetyl-CoA + FADH2 + H+ + NADH + 5,8,11-Tetradecatrienoyl Coenzyme A | mitochondria | - | ACADVL and HADHA and HADHB | 20195903, 20490924, 17143551
MAR05177: Fatty Acid Beta Oxidation (C14:3->C12:3), Mitochondrial | CoA + FAD + H2O + NAD+ + 5,8,11-Tetradecatrienoyl Coenzyme A -> acetyl-CoA + FADH2 + H+ + NADH + 3,6,9-Dodecatrienoyl Coenzyme A | mitochondria | - | ACADVL and HADHA and HADHB | 20195903, 20490924, 17143551
MAR05090: Isomerization (C12:3), Mitochondrial | 3,6,9-Dodecatrienoyl Coenzyme A -> 2,6,9-Dodecatrienoyl Coenzyme A | mitochondria | - | ECI1 | 15351645
MAR05083: Fatty Acid Beta Oxidation (C12:3->C10:2), Mitochondrial | CoA + H2O + NAD+ + 2,6,9-Dodecatrienoyl Coenzyme A -> acetyl-CoA + H+ + NADH + 4,7-Decadienoyl Coenzyme A | mitochondria | - | ECHS1 and HADH and ACAA2 | 20195903, 20490924, 17143551
MAR04978: Fatty Acid Beta Oxidation (C10:2->C10:3), Mitochondrial | FAD + 4,7-Decadienoyl Coenzyme A -> FADH2 + 2,4,7-Decatrienoyl Coenzyme A | mitochondria | - | ACADM | 15337167
MAR05001: Fatty Acid Beta Oxidation (C10:3->C10:2), Mitochondrial | H+ + NADPH + 2,4,7-Decatrienoyl Coenzyme A -> NADP+ + 3,7-Decadienoyl Coenzyme A | mitochondria | - | DECR1 | 7818482
MAR04988: Isomerization (C10:2), Mitochondrial | 3,7-Decadienoyl Coenzyme A -> 2,7-Decadienoyl Coenzyme A | mitochondria | - | ECI1 | 15351645
MAR04984: Fatty Acid Beta Oxidation (C10:2->C8:1), Mitochondrial | CoA + H2O + NAD+ + 2,7-Decadienoyl Coenzyme A -> acetyl-CoA + H+ + NADH + 5-Octenoyl Coenzyme A | mitochondria | - | ECHS1 and HADH and ACAA2 | 20195903, 20490924, 17143551
MAR06320: Fatty Acid Beta Oxidation (C8:1->C6:1), Mitochondrial | CoA + FAD + H2O + NAD+ + 5-Octenoyl Coenzyme A -> acetyl-CoA + FADH2 + H+ + NADH + 3-Hexenoyl Coenzyme A | mitochondria | - | ACADM and ECHS1 and HADH and ACAA2 | 20195903, 20490924, 17143551
MAR06281: Isomerization (C6:1), Mitochondrial | 3-Hexenoyl Coenzyme A -> (2E)-hexenoyl-CoA | mitochondria | - | ECI1 | 15351645
MAR11740: Hydrolysis of 7, 10, 13-Hexadecatrienoylcoa to 7, 10, 13-Hexadecatrienoic Acid | H2O + 7,10,13-Hexadecatrienoyl Coenzyme A -> CoA + H+ + (Z,Z,Z)-7,10,13-Hexadecatrienoic Acid | mitochondria | 3.1.2.2 | ACOT7 or ACOT8 or ACOT13 or ACOT2 | 11755680
MAR00740: Fatty-Acid- Coenzyme A Ligase | ATP + CoA + Phytanate <-> AMP + phytanoyl-CoA + PPi | cytosol | 6.2.1.3 | SLC27A2 | -
MAR00742: Fatty-Acid- Coenzyme A Ligase (Butanoate), Mitochondrial | ATP + CoA + butyrate -> AMP + butyryl-CoA + PPi | mitochondria | 6.2.1.2 | ACSM1 | 11470804, 3297476
MAR00774: Beta Oxidation of Long Chain Fatty Acid (Odd Chain) | 7 CoA + 7 FAD + 7 H2O + heptadecanoyl-CoA + 7 NAD+ -> 7 acetyl-CoA + 7 FADH2 + 7 H+ + 7 NADH + propanoyl-CoA | mitochondria | 1.3.99.3 | ACADM | 2565344
MAR00785: Beta Oxidation of Fatty Acid | 5 CoA + 3 FAD + 5 H2O + linoleoyl-CoA + 5 NAD+ -> 5 acetyl-CoA + 3 FADH2 + 5 H+ + 5 NADH + octanoyl-CoA | mitochondria | 4.2.1.74 | ACADM or ACADS | -
MAR00788: Beta Oxidation of Fatty Acid | (6Z,9Z)-octadecadienoyl-CoA + 5 CoA + 3 FAD + 5 H2O + 5 NAD+ -> 5 acetyl-CoA + 3 FADH2 + 5 H+ + 5 NADH + octanoyl-CoA | mitochondria | 4.2.1.74 | ACADM or ACADS | -
MAR00869: Beta Oxidation of Long Chain Fatty Acid | CoA + eicosanoyl-CoA + FAD + H2O + NAD+ -> acetyl-CoA + FADH2 + H+ + NADH + stearoyl-CoA | mitochondria | 4.2.1.74 | ACADM or ACADS | -
MAR00776: Beta Oxidation of Long Chain Fatty Acid | CoA + FAD + H2O + NAD+ + stearoyl-CoA -> acetyl-CoA + FADH2 + H+ + NADH + palmitoyl-CoA | mitochondria | 1.3.99.3 | ACADM or ACADS | 2565344, 3035565
MAR00756: Beta Oxidation of Long Chain Fatty Acid | 7 CoA + 7 FAD + 7 H2O + 7 NAD+ + palmitoyl-CoA -> 8 acetyl-CoA + 7 FADH2 + 7 H+ + 7 NADH | mitochondria | 1.3.99.3 | ACADM or ACADS | 2565344, 3035565
MAR00757: Beta Oxidation of Long Chain Fatty Acid | 4 CoA + 4 FAD + 4 H2O + 4 NAD+ + palmitoyl-CoA -> 4 acetyl-CoA + 4 FADH2 + 4 H+ + 4 NADH + octanoyl-CoA | mitochondria | 4.2.1.74 | ACADM or ACADS | -
MAR02035: Palmitoyl Coenzyme A:Oxygen 2-Oxidoreductase | palmitoyl-CoA + ubiquinone -> (2E)-hexadecenoyl-CoA + ubiquinol | mitochondria | 1.3.99.3 | ACADVL or ACOX3 or ACADL or ACADM or ACOX1 | 17603022, 1774065, 3597357, 6240978, 7876265 Closed in the default model.
MAR05325: Fatty Acid Beta Oxidation (C16->C14), Mitochondrial | CoA + FAD + H2O + NAD+ + palmitoyl-CoA -> acetyl-CoA + FADH2 + H+ + myristoyl-CoA + NADH | mitochondria | - | ACADVL and HADHA and HADHB | 20195903, 20490924, 17143551
MAR00752: Beta Oxidation of Long Chain Fatty Acid | 6 CoA + 6 FAD + 6 H2O + myristoyl-CoA + 6 NAD+ -> 7 acetyl-CoA + 6 FADH2 + 6 H+ + 6 NADH | mitochondria | 1.3.99.3 | ACADM or ACADS | 2565344
MAR02183: Trans-Tetradec-2-Enoyl Coenzyme A Reductase | myristoyl-CoA + NADP+ <-> (2E)-tetradecenoyl-CoA + H+ + NADPH | mitochondria | 1.3.1.38 | PECR or MECR | 12654921
MAR02370: Acyl-CoA Oxidase | myristoyl-CoA + ubiquinone -> (2E)-tetradecenoyl-CoA + ubiquinol | mitochondria | 1.3.3.6 | ACOX3 or ACOX1 | 17603022, 1774065, 3597357, 6240978, 7876265 Closed in the default model.
MAR05179: Fatty Acid Beta Oxidation (C14->C12), Mitochondrial | CoA + FAD + H2O + myristoyl-CoA + NAD+ -> acetyl-CoA + FADH2 + H+ + lauroyl-CoA + NADH | mitochondria | - | ACADVL and HADHA and HADHB | 20195903, 20490924, 17143551
MAR02149: Trans-Dodec-2-Enoyl Coenzyme A Reductase | lauroyl-CoA + NADP+ <-> (2E)-dodecenoyl-CoA + H+ + NADPH | mitochondria | 1.3.1.38 | PECR or MECR | 12654921
MAR02367: Acyl-CoA Oxidase | lauroyl-CoA + ubiquinone -> (2E)-dodecenoyl-CoA + ubiquinol | mitochondria | 1.3.3.6 | ACOX3 or ACOX1 | 17603022, 1774065, 3597357, 6240978, 7876265 Closed in the default model.
MAR05095: Fatty Acid Beta Oxidation (C12->C10), Mitochondrial | CoA + FAD + H2O + lauroyl-CoA + NAD+ -> acetyl-CoA + decanoyl-CoA + FADH2 + H+ + NADH | mitochondria | - | ACADM and ECHS1 and HADH and ACAA2 | 20195903, 20490924, 17143551
MAR02187: Trans-Dec-2-Enoyl Coenzyme A Reductase | decanoyl-CoA + NADP+ <-> (2E)-decenoyl-CoA + H+ + NADPH | mitochondria | 1.3.1.38 | PECR or MECR | 12654921
MAR04967: Fatty Acid Beta Oxidation (C10:1->C8), Mitochondrial | (2E)-decenoyl-CoA + CoA + H2O + NAD+ -> acetyl-CoA + H+ + NADH + octanoyl-CoA | mitochondria | - | ECHS1 and HADH and ACAA2 | 20195903, 20490924, 17143551
MAR02373: Acyl-CoA Oxidase | decanoyl-CoA + ubiquinone -> (2E)-decenoyl-CoA + ubiquinol | mitochondria | 1.3.3.6 | ACOX3 or ACOX1 | 17603022, 1774065, 3597357, 6240978, 7876265 Closed in the default model.
MAR05019: Fatty Acid Beta Oxidation (C10->Ohc10), Mitochondrial | decanoyl-CoA + FAD + H2O -> (S)-hydroxydecanoyl-CoA + FADH2 | mitochondria | - | ACADM and ECHS1 | 1730577, 1912723, 7318031
MAR06487: Transport of (S)-3-Hydroxydecanoyl Coenzyme A from Mitochondria into the Cytosol | (S)-hydroxydecanoyl-CoA [mitochondria] <-> (S)-hydroxydecanoyl-CoA [cytosol] | several | - | DBI | 20511713, 11859412, 16908521, 8001684
MAR05024: Fatty Acid Beta Oxidation (C10->C8), Mitochondrial | CoA + decanoyl-CoA + FAD + H2O + NAD+ -> acetyl-CoA + FADH2 + H+ + NADH + octanoyl-CoA | mitochondria | - | ACADM and ECHS1 and HADH and ACAA2 | 20195903, 20490924, 17143551
MAR05098: Fatty Acid Beta Oxidation (C12->Ohc12), Mitochondrial | FAD + H2O + lauroyl-CoA -> (S)-3-hydroxydodecanoyl-CoA + FADH2 | mitochondria | - | ACADM and ECHS1 | 1730577